28116.0 (lanl/friendlyNets): Glyoxylate and dicarboxylate metabolism
Organism: Bacteroides ovatus
7 reactions and 6 genes.
The model file names no subsystems; reactions are grouped by the subsystem or pathway that their identifiers have in BiGG, VMH, KEGG or MetaCyc, so a group may be only a fragment of its pathway.

reaction | equation | compartment | EC | gene rule | PMID
rxn00006_c0: hydrogen-peroxide:hydrogen-peroxide oxidoreductase | 2 H2O + O2 => 2 H2O2 | cytosol | 1.11.1.21, 1.11.1.6 | QRQ58206.1 | -
rxn00328_c0: 4-hydroxy-2-oxoglutarate glyoxylate-lyase (pyruvate-forming) | 4-Hydroxy-2-oxoglutarate <=> Pyruvate + Glyoxalate | cytosol | 4.1.3.16, 4.1.3.42 | QRQ57509.1 and QRQ57509.1 | -
rxn00324_c0: Glycolate:NADP+ oxidoreductase | Glycolate + NADP <=> Glyoxalate + NADPH + H+ | cytosol | 1.1.1.26, 1.1.1.79 | QRQ54889.1 or QRQ54889.1 | -
rxn00512_c0: Glycolate:NAD+ oxidoreductase | NAD + Glycolate <=> NADH + Glyoxalate + H+ | cytosol | 1.1.1.26, 1.1.1.29, 1.1.99.14 | QRQ54889.1 | -
rxn00336_c0: isocitrate glyoxylate-lyase (succinate-forming) | Succinate + Glyoxalate => Isocitrate | cytosol | 4.1.3.1 | - | -
rxn00691_c0: 10-Formyltetrahydrofolate amidohydrolase | H2O + 10-Formyltetrahydrofolate => Formate + H+ + Tetrahydrofolate | cytosol | 3.5.1.10 | QRQ57651.1 | -
rxn00980_c0: 2-Phosphoglycolate phosphohydrolase | 2-Phosphoglycolate + H2O => Phosphate + Glycolate | cytosol | 3.1.3.18 | QRQ55942.1 or QRQ55868.1 | -

Genes: QRQ54889.1, QRQ58206.1, QRQ57509.1, QRQ57651.1, QRQ55942.1, QRQ55868.1